RBA model of TFA model of The Consensus Genome-Scale Metabolic Model of Yeast (SchubertP/DeleteriousGenes), a genome-scale metabolic model of Saccharomyces cerevisiae S288C: subsystems with one or two reactions

- ATP + H2O -> ADP + H+ + phosphate + flux forward coupling for R_ATPM in the cytoplasm. non-growth associated maintenance reaction (EC 3.6.1.15, 3.6.1.3, 3.6.1.5), no gene assigned.
- 0.73914 (1->3)-beta-D-glucan [cell envelope] + 0.24696 (1->6)-beta-D-glucan [cell envelope] + 0.02361 chitin [cytoplasm] + 0.35689 Glycogen [cytoplasm] + 0.70204 Mannan [cytoplasm] + 0.13655 trehalose [cytoplasm] -> carbohydrate [cytoplasm]. carbohydrate pseudoreaction, no gene assigned.
Subsystem: Growth

- 2 H+ + 2 superoxide -> hydrogen peroxide + oxygen + flux forward coupling for R_SPODM + fwd efficiency SPODM_enzyme in the cytoplasm. superoxide:superoxide oxidoreductase (EC 1.15.1.1), encoded by SOD1 [YJR104C].
- 2 H+ [mitochondrion] + 2 superoxide [mitochondrion] -> hydrogen peroxide [mitochondrion] + oxygen [mitochondrion] + flux forward coupling for R_SPODMm [cytoplasm] + fwd efficiency SPODMm_enzyme [cytoplasm]. superoxide:superoxide oxidoreductase (EC 1.15.1.1), encoded by SOD2 [YHR008C].
Subsystem: Superoxide metabolism

- NADPH [peroxisome] + trans-2,trans-4-dodecadienoyl-CoA [peroxisome] -> trans-dodec-3-enoyl-CoA [peroxisome] + NADP(+) [peroxisome] + 3 H+ [peroxisome] + fwd efficiency r_2303_enzyme [cytoplasm]. 2,4-dienoyl-CoA reductase (trans-2,trans-4-dodecadienoyl-CoA) (EC 1.3.1.34), encoded by SPS19 [YNL202W]. PMID 12697341.
- H+ [peroxisome] + NADPH [peroxisome] + trans-2,trans-4-tetradecadienoyl-CoA [peroxisome] -> NADP(+) [peroxisome] + trans-tetradec-3-enoyl-CoA [peroxisome] + fwd efficiency r_2304_enzyme [cytoplasm]. 2,4-dienoyl-CoA reductase (trans-2,trans-4-tetradecadienoyl-CoA) (EC 1.3.1.34), encoded by SPS19 [YNL202W]. PMID 12697341.
Subsystem: Ascospore biosynthesis

- ATP + bicarbonate + L-threonine -> diphosphate + H2O + L-Threonylcarbamoyladenylate + fwd efficiency r_4247_enzyme in the cytoplasm. ATP:L-threonyl,bicarbonate adenylyltransferase (EC 2.7.7.87), encoded by SUA5 [YGL169W].
Subsystem: Threonylcarbamoyladenosine metabolism

- H2O [peroxisome] + 8-oxo-dGTP [peroxisome] -> diphosphate [peroxisome] + H+ [peroxisome] + 8-oxo-dGMP [peroxisome] + fwd efficiency r_4279_enzyme [cytoplasm]. 8-oxo-dGTP diphosphohydrolase (EC 3.6.1.55), encoded by PCD1 [YLR151C].
Subsystem: DNA repair

- H2O + NAD + 2-trans,6-trans-Farnesal -> 2 H+ + NADH + Farnesoic acid + flux forward coupling for R_r_4307 + fwd efficiency r_4307_enzyme in the cytoplasm. farnesal:NAD+ oxidoreductase (EC 1.2.1.3), encoded by HFD1 [YMR110C].
- 2 H+ + NADH + Farnesoic acid -> H2O + NAD + 2-trans,6-trans-Farnesal + flux reverse coupling for R_r_4307 + rev efficiency r_4307_enzyme in the cytoplasm. farnesal:NAD+ oxidoreductase (rev) (EC 1.2.1.3), encoded by HFD1 [YMR110C].
Subsystem: Insect hormone biosynthesis

- H2O + cysteamine S-phosphate -> phosphate + cysteamine in the cytoplasm. alkaline phosphatase (EC 3.1.3.-), no gene assigned.
- oxygen + cysteamine -> H+ + hypotaurine in the cytoplasm. Cysteamine:oxygen oxidoreductase (EC 1.13.11.19), no gene assigned.
Subsystem: Taurine and hypotaurine metabolism

- hydrogen sulfide [cytoplasm] -> hydrogen sulfide [extracellular] + flux forward coupling for R_tx_h2s_c2e [cytoplasm] + fwd efficiency tx_h2s_c2e_enzyme [cytoplasm]. hydrogen sulfide transport, encoded by SOA1 [YIL166C].
- taurocholate [extracellular] -> taurocholate [cytoplasm] + flux forward coupling for R_tx_tchola_e2c [cytoplasm] + fwd efficiency tx_tchola_e2c_enzyme [cytoplasm]. taurocholate transport, encoded by SOA1 [YIL166C].
Subsystem: Transport[c, e]

- heme a [cytoplasm] <-> heme a [extracellular]. heme a transport, cytoplasm-extracellular, no gene assigned.
Subsystem: Transport between c and e

- G01813 [endoplasmic reticulum] -> protein N-glycosylated [cell envelope]. transfer of N-glycosylated protein to cell membrane, no gene assigned.
Subsystem: Transport [er, ce]

- prenyl diphosphate(3-) [cytoplasm] + H2O [cytoplasm] -> dimethylallyl phosphate [mitochondrion] + H+ [cytoplasm] + phosphate [cytoplasm]. dimethylallylhydrolase, no gene assigned.
Subsystem: Cofactor biosynthesis

- Zn(2+) [mitochondrion] + rev efficiency tx_zn2_m2v_iso1_enzyme [cytoplasm] <-> Zn(2+) [vacuole] + fwd efficiency tx_zn2_m2v_iso1_enzyme [cytoplasm]. Zinc transporter YKE4 (iso1), encoded by ZRC1 [YMR243C].
- Zn(2+) [mitochondrion] + rev efficiency tx_zn2_m2v_iso2_enzyme [cytoplasm] <-> Zn(2+) [vacuole] + fwd efficiency tx_zn2_m2v_iso2_enzyme [cytoplasm]. Zinc transporter YKE4 (iso2), encoded by COT1 [YOR316C].
Subsystem: Transport [m, v]